Cardiolipin Biosynthesis CL(20:4(5Z,8Z,11Z,14Z)/16:0/20:4(5Z,8Z,11Z,14Z)/22:5(4Z,7Z,10Z,13Z,16Z)) (SMP0029583, PW030460)

Organism: Homo sapiens
Category: Metabolic

Description
Cardiolipin (CL) is an important component of the inner mitochondrial membrane where it constitutes about 20% of the total lipid composition. It is essential for the optimal function of numerous enzymes that are involved in mitochondrial energy metabolism. (Wikipedia) Cardiolipin biosynthesis occurs mainly in the mitochondria, but there also exists an alternative synthesis route for CDP-diacylglycerol that takes place in the endoplasmic reticulum. This second route may supplement this pathway. All membrane-localized enzymes are coloured dark green in the image. First, dihydroxyacetone phosphate (or glycerone phosphate) from glycolysis is used by the cytosolic enzyme glycerol-3-phosphate dehydrogenase [NAD(+)] to synthesize sn-glycerol 3-phosphate. Second, the mitochondrial outer membrane enzyme glycerol-3-phosphate acyltransferase esterifies an acyl-group to the sn-1 position of sn-glycerol 3-phosphate to form 1-acyl-sn-glycerol 3-phosphate (lysophosphatidic acid or LPA). Third, the enzyme 1-acyl-sn-glycerol-3-phosphate acyltransferase converts LPA into phosphatidic acid (PA or 1,2-diacyl-sn-glycerol 3-phosphate) by esterifying an acyl-group to the sn-2 position of the glycerol backbone. PA is then transferred to the inner mitochondrial membrane to continue cardiolipin synthesis. Fourth, magnesium-dependent phosphatidate cytidylyltransferase catalyzes the conversion of PA into CDP-diacylglycerol. Fifth, CDP-diacylglycerol--glycerol-3-phosphate 3-phosphatidyltransferase synthesizes phosphatidylglycerophosphate (PGP). Sixth, phosphatidylglycerophosphatase and protein-tyrosine phosphatase dephosphorylates PGP to form phosphatidylglycerol (PG). Last, cardiolipin synthase catalyzes the synthesis of cardiolipin by transferring a phosphatidyl group from a second CDP-diacylglycerol to PG. It requires a divalent metal cation cofactor.

Steps
1. NADH + Dihydroxyacetone phosphate + Hydrogen Ion => NAD + Glycerol 3-phosphate; catalyst: Glycerol-3-phosphate dehydrogenase [NAD(+)], cytoplasmic (GPD1)
2. Arachidonyl-CoA + Glycerol 3-phosphate => Coenzyme A + LPA(20:4(5Z,8Z,11Z,14Z)/0:0); catalyst: Glycerol-3-phosphate acyltransferase 1, mitochondrial (GPAM)
3. LPA(20:4(5Z,8Z,11Z,14Z)/0:0) + Palmityl-CoA => Coenzyme A + PA(20:4(5Z,8Z,11Z,14Z)/16:0); catalyst: 1-acyl-sn-glycerol-3-phosphate acyltransferase epsilon (AGPAT5)
4. Cytidine triphosphate + PA(20:4(5Z,8Z,11Z,14Z)/16:0) => Pyrophosphate + CDP-DG(20:4(5Z,8Z,11Z,14Z)/16:0); catalyst: Phosphatidate cytidylyltransferase 2 (CDS2); EC 2.7.7.41
5. Glycerol 3-phosphate + CDP-DG(20:4(5Z,8Z,11Z,14Z)/16:0) => Cytidine monophosphate + PGP(20:4(5Z,8Z,11Z,14Z)/16:0); catalyst: CDP-diacylglycerol--glycerol-3-phosphate 3-phosphatidyltransferase, mitochondrial (PGS1); EC 2.7.8.5
6. Water + PGP(20:4(5Z,8Z,11Z,14Z)/16:0) => PG(20:4(5Z,8Z,11Z,14Z)/16:0) + Phosphate; catalyst: Phosphatidylglycerophosphatase and protein-tyrosine phosphatase 1 (PTPMT1)
7. PG(20:4(5Z,8Z,11Z,14Z)/16:0) + CDP-DG(20:4(5Z,8Z,11Z,14Z)/22:5(4Z,7Z,10Z,13Z,16Z)) => Cytidine monophosphate + CL(20:4(5Z,8Z,11Z,14Z)/16:0/20:4(5Z,8Z,11Z,14Z)/22:5(4Z,7Z,10Z,13Z,16Z)); catalyst: Cardiolipin synthase (CRLS1)

Linked pathways
Glycolysis via Dihydroxyacetone phosphate

Proteins
Phosphatidate cytidylyltransferase 2 (CDS2, O95674); Cardiolipin synthase (CRLS1, Q9UJA2); CDP-diacylglycerol--glycerol-3-phosphate 3-phosphatidyltransferase, mitochondrial (PGS1, Q32NB8); Glycerol-3-phosphate acyltransferase 1, mitochondrial (GPAM, Q9HCL2); Glycerol-3-phosphate dehydrogenase [NAD(+)], cytoplasmic (GPD1, P21695); Phosphatidylglycerophosphatase and protein-tyrosine phosphatase 1 (PTPMT1, Q8WUK0); 1-acyl-sn-glycerol-3-phosphate acyltransferase epsilon (AGPAT5, Q9NUQ2)

Metabolites
Arachidonyl-CoA; CDP-DG(20:4(5Z,8Z,11Z,14Z)/16:0); CDP-DG(20:4(5Z,8Z,11Z,14Z)/22:5(4Z,7Z,10Z,13Z,16Z)); CL(20:4(5Z,8Z,11Z,14Z)/16:0/20:4(5Z,8Z,11Z,14Z)/22:5(4Z,7Z,10Z,13Z,16Z)); Coenzyme A; Cytidine monophosphate; Cytidine triphosphate; Dihydroxyacetone phosphate; Glycerol 3-phosphate; Hydrogen Ion; LPA(20:4(5Z,8Z,11Z,14Z)/0:0); NAD; NADH; PA(20:4(5Z,8Z,11Z,14Z)/16:0); PG(20:4(5Z,8Z,11Z,14Z)/16:0); PGP(20:4(5Z,8Z,11Z,14Z)/16:0); Palmityl-CoA; Phosphate; Pyrophosphate; Water

References
PMID 16678169, PMID 21173190, PMID 22409430, PMID 18238778, PMID 16460752, PMID 24549054, PMID 7772607, PMID 14702039, PMID 17974005